One subsystem of BC05_46 (blhansen/GEM_method_review), a genome-scale metabolic model of an organism or community that the file does not name: 4 reactions and 6 genes.
The model file names no subsystems; reactions are grouped by the subsystem or pathway that their identifiers have in BiGG, VMH, KEGG or MetaCyc, so a group may be only a fragment of its pathway.

- ATP(4-) + D-galactose → ADP(3-) + alpha-D-galactose 1-phosphate(2-) + H+ in the cytoplasm. galactokinase, encoded by HGNC:4118 or HGNC:4119.
- alpha-D-galactose 1-phosphate(2-) + H+ + UTP(4-) ⇌ diphosphate(3-) + UDP-D-galactose(2-) in the cytoplasm. galactose-1-phosphate uridylyltransferase (EC 2.7.7.10, 2.7.7.64), encoded by HGNC:4135.
- alpha-D-glucose 1-phosphate(2-) + H+ + UTP(4-) ⇌ diphosphate(3-) + UDP-D-glucose(2-) in the cytoplasm. UTP-glucose-1-phosphate uridylyltransferase, encoded by HGNC:12527 or HGNC:12527.
- D-galactose + H+ + NADPH(4-) ⇌ galactitol + NADP(3-) in the cytoplasm. D-Galactose:NADP+ 1-oxidoreductase (EC 1.1.1.21), encoded by HGNC:380 or HGNC:381.

Genes: HGNC:4118, HGNC:4119, HGNC:380, HGNC:381, HGNC:4135, HGNC:12527

Subsystem: Galactose metabolism